One subsystem of Lactobacillus plantarum strain RI-203 (Tjmoutinho/Lactobacillus), a genome-scale metabolic model of Lactiplantibacillus plantarum: 10 reactions and 10 genes.
The model file names no subsystems; reactions are grouped by the subsystem or pathway that their identifiers have in BiGG, VMH, KEGG or MetaCyc, so a group may be only a fragment of its pathway.

1. sn-Glycero-3-phosphocholine glycerophosphohydrolase, EC 3.1.4.2, 3.1.4.46
   H2O + Glycerophosphocholine → H+ + Glycerol-3-phosphate + Choline  (cytosol)
   Genes: 1590_._623_._peg_._1453 or 1590_._623_._peg_._1764 or 1590_._623_._peg_._2556

2. sn-Glycerol-3-phosphate:oxygen 2-oxidoreductase, EC 1.1.3.21
   O2 + Glycerol-3-phosphate → H2O2 + Glycerone-phosphate  (cytosol)
   Genes: 1590_._623_._peg_._2462

3. sn-Glycerol-3-phosphate:NADP+ 2-oxidoreductase, EC 1.1.1.94
   NADP + Glycerol-3-phosphate ⇌ NADPH + H+ + Glycerone-phosphate  (cytosol)
   Genes: 1590_._623_._peg_._126 or 1590_._623_._peg_._126

4. sn-Glycerol-3-phosphate:NAD+ 2-oxidoreductase, EC 1.1.1.8, 1.1.1.94
   NAD + Glycerol-3-phosphate ⇌ NADH + H+ + Glycerone-phosphate  (cytosol)
   Genes: 1590_._623_._peg_._126 or 1590_._623_._peg_._126

5. Acyl-CoA:glycerone-phosphate O-acyltransferase, EC 2.3.1.42
   Glycerone-phosphate + Acyl-CoA ⇌ CoA + Acylglycerone phosphate  (cytosol)
   Genes: 1590_._623_._peg_._2592

6. sn-Glycero-3-phosphoethanolamine glycerophosphohydrolase, EC 3.1.4.2, 3.1.4.46
   H2O + Glycerophosphoethanolamine ⇌ H+ + Glycerol-3-phosphate + Aminoethanol  (cytosol)
   Genes: 1590_._623_._peg_._1453 or 1590_._623_._peg_._1764 or 1590_._623_._peg_._2556

7. CTP:sn-glycerol-3-phosphate cytidylyltransferase, EC 2.7.7.39
   CTP + Glycerol-3-phosphate ⇌ PPi + CDPglycerol  (cytosol)
   Genes: 1590_._623_._peg_._1498

8. ethanolamine ammonia-lyase (acetaldehyde-forming), EC 4.3.1.7
   Aminoethanol ⇌ NH3 + Acetaldehyde  (cytosol)
   Genes: 1590_._623_._peg_._2089

9. ATP:choline phosphotransferase, EC 2.7.1.32
   ATP + Choline ⇌ ADP + H+ + Phosphocholine  (cytosol)
   Genes: 1590_._623_._peg_._1308

10. CTP:ethanolamine-phosphate cytidylyltransferase, EC 2.7.7.14
   CTP + Phosphoethanolamine ⇌ PPi + CDPethanolamine  (cytosol)
   Genes: 1590_._623_._peg_._2784

Subsystem: Glycerophospholipid metabolism